Transport [c, lp] in Saccharomyces cerevisiae S288C
Subsystem of Model Exported from COBRA Toolbox (hongzhonglu/yeast_GEM_multi_omics_analysis), a genome-scale metabolic model of Saccharomyces cerevisiae S288C. It holds 34 reactions.

1. ergosterol transport (r_1759)
   ergosterol (s_0666) <=> ergosterol (s_0669)  (cytoplasm)

2. H+ diffusion (r_1827)
   H+ (s_0794) <=> H+ (s_0798)  (cytoplasm)

3. coenzyme A: cytoplasm to LP (r_2125)
   CoA (s_0529) <=> CoA (s_0531)  (cytoplasm)
   Note: MetaNetX ID curated (PR #220)

4. hexadecanoate (n-C16:0) transport, cytoplasm-lipid particle (r_3571)
   palmitate (s_1286) <=> palmitate (s_2846)  (cytoplasm)

5. hexadecenoate (n-C16:1) transport, cytoplasm-lipid particle (r_3572)
   palmitoleate (s_1293) <=> palmitoleate (s_2848)  (cytoplasm)

6. octadecanoate (n-C18:0) transport, cytoplasm-lipid particle (r_3573)
   stearate (s_1449) <=> stearate (s_2850)  (cytoplasm)

7. octadecenoate (n-C18:1) transport, cytoplasm-lipid particle (r_3574)
   oleate (s_1260) <=> oleate (s_2852)  (cytoplasm)

8. lauroyl-CoA transport, cytoplasm-lipid particle (r_3575)
   lauroyl-CoA (s_1073) <=> lauroyl-CoA (s_2843)  (cytoplasm)

9. myristoyl-CoA transport, cytoplasm-lipid particle (r_3576)
   myristoyl-CoA (s_1176) <=> myristoyl-CoA (s_2845)  (cytoplasm)

10. palmitoyl-CoA transport, cytoplasm-lipid particle (r_3577)
   palmitoyl-CoA (s_1302) <=> palmitoyl-CoA (s_2847)  (cytoplasm)

11. palmitoleoyl-CoA transport, cytoplasm-lipid particle (r_3578)
   palmitoleoyl-CoA(4-) (s_2877) <=> palmitoleoyl-CoA(4-) (s_2849)  (cytoplasm)

12. stearoyl-CoA transport, cytoplasm-lipid particle (r_3579)
   stearoyl-CoA (s_1454) <=> stearoyl-CoA (s_2851)  (cytoplasm)

13. oleoyl-CoA transport, cytoplasm-lipid particle (r_3580)
   oleoyl-CoA (s_1262) <=> oleoyl-CoA (s_2853)  (cytoplasm)

14. glycerol 3-phosphate transport, cytoplasm-lipid particle (r_3581)
   glycerol 3-phosphate (s_0767) <=> glycerol 3-phosphate (s_0769)  (cytoplasm)

15. dihydroxyacetone phosphate transport, cytoplasm-lipid particle (r_3582)
   dihydroxyacetone phosphate (s_0629) <=> dihydroxyacetone phosphate (s_0631)  (cytoplasm)

16. NADPH transport, cytoplasm-lipid particle (r_3583)
   NADPH (s_1212) <=> NADPH (s_2952)  (cytoplasm)

17. NADP(+) transport, cytoplasm-lipid particle (r_3584)
   NADP(+) (s_1207) <=> NADP(+) (s_2953)  (cytoplasm)

18. ATP transport, cytoplasm-lipid particle (r_3585)
   ATP (s_0434) <=> ATP (s_2840)  (cytoplasm)

19. AMP transport, cytoplasm-lipid particle (r_3586)
   AMP (s_0423) <=> AMP (s_2842)  (cytoplasm)

20. diphosphate transport, cytoplasm-lipid particle (r_3587)
   diphosphate (s_0633) <=> diphosphate (s_0635)  (cytoplasm)

21. diglyceride (1-16:0, 2-16:1) transport, cytoplasm-lipid particle (r_3588)
   diglyceride (1-16:0, 2-16:1) (s_3497) <=> diglyceride (1-16:0, 2-16:1) (s_3043)  (cytoplasm)

22. diglyceride (1-16:1, 2-16:1) transport, cytoplasm-lipid particle (r_3589)
   diglyceride (1-16:1, 2-16:1) (s_3500) <=> diglyceride (1-16:1, 2-16:1) (s_3047)  (cytoplasm)

23. diglyceride (1-18:0, 2-16:1) transport, cytoplasm-lipid particle (r_3590)
   diglyceride (1-18:0, 2-16:1) (s_3502) <=> diglyceride (1-18:0, 2-16:1) (s_3051)  (cytoplasm)

24. diglyceride (1-18:1, 2-16:1) transport, cytoplasm-lipid particle (r_3591)
   diglyceride (1-18:1, 2-16:1) (s_3504) <=> diglyceride (1-18:1, 2-16:1) (s_3055)  (cytoplasm)

25. diglyceride (1-16:0, 2-18:1) transport, cytoplasm-lipid particle (r_3592)
   diglyceride (1-16:0, 2-18:1) (s_3506) <=> diglyceride (1-16:0, 2-18:1) (s_3045)  (cytoplasm)

26. diglyceride (1-16:1, 2-18:1) transport, cytoplasm-lipid particle (r_3593)
   diglyceride (1-16:1, 2-18:1) (s_3508) <=> diglyceride (1-16:1, 2-18:1) (s_3049)  (cytoplasm)

27. diglyceride (1-18:0, 2-18:1) transport, cytoplasm-lipid particle (r_3594)
   diglyceride (1-18:0, 2-18:1) (s_3510) <=> diglyceride (1-18:0, 2-18:1) (s_3053)  (cytoplasm)

28. diglyceride (1-18:1, 2-18:1) transport, cytoplasm-lipid particle (r_3595)
   diglyceride (1-18:1, 2-18:1) (s_3512) <=> diglyceride (1-18:1, 2-18:1) (s_3057)  (cytoplasm)

29. H2O transport, cytoplasm-lipid particle (r_3596)
   H2O (s_0803) <=> H2O (s_3657)  (cytoplasm)

30. glycerol transport, lipid particle-cytoplasm (r_3597)
   glycerol (s_3684) <=> glycerol (s_0765)  (cytoplasm)

31. docosanoyl-CoA transport, lipid particle-cytoplasm (r_3598)
   docosanoyl-CoA (s_2872) <=> docosanoyl-CoA (s_2880)  (cytoplasm)

32. tetracosanoyl-CoA transport, lipid particle-cytoplasm (r_3599)
   tetracosanoyl-CoA (s_2874) <=> tetracosanoyl-CoA (s_1479)  (cytoplasm)

33. hexacosanoyl-CoA transport, lipid particle-cytoplasm (r_3600)
   hexacosanoyl-CoA (s_2876) <=> hexacosanoyl-CoA (s_0816)  (cytoplasm)

34. farnesyl diphosphate transport (r_4604)
   farnesyl diphosphate (s_0190) <=> farnesyl diphosphate (s_0692)  (cytoplasm)